Nucleotide salvage pathway in Staphylococcus aureus M0415
Subsystem of AGORA2 Staphylococcus aureus M0415, a genome-scale metabolic model of Staphylococcus aureus M0415, version 2.01. It holds 4 reactions and 4 genes.

reaction | equation | compartment | EC | gene rule | PMID
ADPT: Adenine Phosphoribosyltransferase | Adenine + 5-Phospho-alpha-D-ribose 1-diphosphate => AMP + Diphosphate | cytosol | 2.4.2.7, 2.4.2.8 | B963_RS15580 | -
GUAPRT: Guanine Phosphoribosyltransferase | Guanine + 5-Phospho-alpha-D-ribose 1-diphosphate => GMP + Diphosphate | cytosol | 2.4.2.22, 2.4.2.7, 2.4.2.8 | B963_RS09625 | -
HXPRT: Hypoxanthine Phosphoribosyltransferase (Hypoxanthine) | Hypoxanthine + 5-Phospho-alpha-D-ribose 1-diphosphate => IMP + Diphosphate | cytosol | 2.4.2.8 | B963_RS09625 | -
UPPRT: uracil phosphoribosyltransferase | 5-Phospho-alpha-D-ribose 1-diphosphate + uracil => Diphosphate + UMP | cytosol | 2.4.2.9 | B963_RS13430 and (B963_RS04385 or B963_RS13430) | -